1,3-propanediol biosynthesis (engineered) in an organism or community that the file does not name
Subsystem of ecoli (jotech/gapseq), a genome-scale metabolic model of an organism or community that the file does not name. It holds 63 reactions and 17 genes.

1. ATP:D-fructose 6-phosphotransferase, EC 2.7.1.1, 2.7.1.2
   ATP + D-Fructose → H+ + ADP + D-fructose-6-phosphate  (cytosol)
   Genes: NP_416889.1
   KEGG R00760; MetaNetX MNXR106668

2. ATP:D-fructose-6-phosphate 1-phosphotransferase, EC 2.7.1.11
   ATP + D-fructose-6-phosphate → H+ + ADP + D-fructose-1,6-bisphosphate  (cytosol)
   Genes: NP_416237.3 or NP_418351.1
   KEGG R00756; MetaNetX MNXR106666

3. D-fructose-1,6-bisphosphate D-glyceraldehyde-3-phosphate-lyase (glycerone-phosphate-forming), EC 4.1.2.13
   D-fructose-1,6-bisphosphate ⇌ Glycerone-phosphate + Glyceraldehyde3-phosphate  (cytosol)
   Genes: NP_416599.2 or NP_416600.4 or NP_417400.1 or NP_417606.1
   KEGG R01068; MetaNetX MNXR99459

4. sn-Glycerol-3-phosphate:NAD+ 2-oxidoreductase, EC 1.1.1.94
   H+ + NADH + Glycerone-phosphate → NAD + Glycerol-3-phosphate  (cytosol)
   Genes: NP_418065.1
   KEGG R00842; MetaNetX MNXR99876

5. Sedoheptulose 1,7-bisphosphate D-glyceraldehyde-3-phosphate-lyase, EC 4.1.2.13
   Sedoheptulose 1,7-bisphosphate ⇌ Glycerone-phosphate + D-Erythrose4-phosphate  (cytosol)
   Genes: NP_416599.2 or NP_416600.4 or NP_417400.1 or NP_417606.1
   KEGG R01829; MetaNetX MNXR99461

6. D-Fructose 1-phosphate D-glyceraldehyde-3-phosphate-lyase, EC 4.1.2.13
   D-fructose-1-phosphate ⇌ Glycerone-phosphate + D-Glyceraldehyde  (cytosol)
   Genes: NP_416599.2 or NP_416600.4 or NP_417400.1 or NP_417606.1
   KEGG R02568; MetaNetX MNXR99460

7. beta-D-fructose-1,6-bisphosphate D-glyceraldehyde-3-phosphate-lyase (glycerone-phosphate-forming), EC 4.1.2.13
   1,6-di-O-phosphonato-beta-D-fructofuranose ⇌ Glycerone-phosphate + Glyceraldehyde3-phosphate  (cytosol)
   Genes: NP_416599.2 or NP_416600.4 or NP_417400.1 or NP_417606.1

8. CTP:D-fructose-6-phosphate 1-phosphotransferase, EC 2.7.1.11
   CTP + D-fructose-6-phosphate → H+ + CDP + D-fructose-1,6-bisphosphate  (cytosol)
   Genes: NP_416237.3 or NP_418351.1
   KEGG R00767; MetaNetX MNXR106674

9. UTP:D-fructose-6-phosphate 1-phosphotransferase, EC 2.7.1.11
   UTP + D-fructose-6-phosphate → H+ + UDP + D-fructose-1,6-bisphosphate  (cytosol)
   Genes: NP_416237.3 or NP_418351.1
   KEGG R00769; MetaNetX MNXR106676

10. ITP:D-fructose-6-phosphate 1-phosphotransferase, EC 2.7.1.11
   ITP + D-fructose-6-phosphate → H+ + IDP + D-fructose-1,6-bisphosphate  (cytosol)
   Genes: NP_416237.3 or NP_418351.1
   KEGG R00770; MetaNetX MNXR106677

11. D-glucose-6-phosphate aldose-ketose-isomerase, EC 5.3.1.9
   D-glucose-6-phosphate ⇌ D-fructose-6-phosphate  (cytosol)
   Genes: NP_417320.1 or NP_418449.1
   KEGG R00771; MetaNetX MNXR106678

12. beta-D-Glucose 6-phosphate ketol-isomerase, EC 5.3.1.9
   beta-D-Glucose 6-phosphate ⇌ D-fructose-6-phosphate  (cytosol)
   Genes: NP_417320.1 or NP_418449.1

13. ITP:D-fructose 6-phosphotransferase, EC 2.7.1.1, 2.7.1.2
   D-Fructose + ITP → H+ + IDP + D-fructose-6-phosphate  (cytosol)
   Genes: NP_416889.1
   KEGG R00876; MetaNetX MNXR106729

14. dATP:D-fructose 6-phosphotransferase, EC 2.7.1.1, 2.7.1.2
   D-Fructose + dATP → H+ + D-fructose-6-phosphate + dADP  (cytosol)
   Genes: NP_416889.1
   KEGG R01140; MetaNetX MNXR106836

15. ATP:D-mannose 6-phosphotransferase, EC 2.7.1.1, 2.7.1.2
   ATP + D-Mannose → H+ + ADP + D-mannose-6-phosphate  (cytosol)
   Genes: NP_416889.1
   KEGG R01326; MetaNetX MNXR95795

16. ITP:D-mannose 6-phosphotransferase, EC 2.7.1.1, 2.7.1.2
   ITP + D-Mannose → H+ + IDP + D-mannose-6-phosphate  (cytosol)
   Genes: NP_416889.1
   KEGG R01327; MetaNetX MNXR105328

17. dATP:D-mannose 6-phosphotransferase, EC 2.7.1.1, 2.7.1.2
   dATP + D-Mannose → H+ + D-mannose-6-phosphate + dADP  (cytosol)
   Genes: NP_416889.1
   KEGG R01330; MetaNetX MNXR105329

18. ATP:beta-D-glucose 6-phosphotransferase, EC 2.7.1.1, 2.7.1.2
   beta-D-Glucose + ATP → H+ + ADP + beta-D-Glucose 6-phosphate  (cytosol)
   Genes: NP_416889.1
   KEGG R01600; MetaNetX MNXR107081

19. alpha-D-Glucose 6-phosphate ketol-isomerase, EC 5.3.1.9
   D-glucose-6-phosphate ⇌ beta-D-Glucose 6-phosphate  (cytosol)
   Genes: NP_417320.1 or NP_418449.1

20. ATP:Sedoheptulose 7-phosphate 1-phosphotransferase, EC 2.7.1.11
   ATP + Sedoheptulose7-phosphate → H+ + ADP + Sedoheptulose 1,7-bisphosphate  (cytosol)
   Genes: NP_416237.3 or NP_418351.1
   KEGG R01843; MetaNetX MNXR102510

21. CTP:Sedoheptulose 7-phosphate 1-phosphotransferase, EC 2.7.1.11
   CTP + Sedoheptulose7-phosphate → H+ + CDP + Sedoheptulose 1,7-bisphosphate  (cytosol)
   Genes: NP_416237.3 or NP_418351.1

22. UTP:Sedoheptulose 7-phosphate 1-phosphotransferase, EC 2.7.1.11
   UTP + Sedoheptulose7-phosphate → H+ + UDP + Sedoheptulose 1,7-bisphosphate  (cytosol)
   Genes: NP_416237.3 or NP_418351.1

23. ITP:Sedoheptulose 7-phosphate 1-phosphotransferase, EC 2.7.1.11
   ITP + Sedoheptulose7-phosphate → H+ + IDP + Sedoheptulose 1,7-bisphosphate  (cytosol)
   Genes: NP_416237.3 or NP_418351.1

24. ATP:D-glucosamine 6-phosphotransferase, EC 2.7.1.1, 2.7.1.2
   ATP + GLUM → H+ + ADP + D-Glucosamine phosphate  (cytosol)
   Genes: NP_416889.1
   KEGG R01961; MetaNetX MNXR100613

25. ITP:D-glucosamine 6-phosphotransferase, EC 2.7.1.1, 2.7.1.2
   ITP + GLUM → H+ + IDP + D-Glucosamine phosphate  (cytosol)
   Genes: NP_416889.1
   KEGG R01964; MetaNetX MNXR105330

26. dATP:D-glucosamine 6-phosphotransferase, EC 2.7.1.1, 2.7.1.2
   dATP + GLUM → H+ + D-Glucosamine phosphate + dADP  (cytosol)
   Genes: NP_416889.1
   KEGG R01965; MetaNetX MNXR105331

27. ATP:D-hexose 6-phosphotransferase, EC 2.7.1.1, 2.7.1.2
   ATP + D-Hexose → ADP + D-Hexose 6-phosphate  (cytosol)
   Genes: NP_416889.1
   KEGG R02848; MetaNetX MNXR107773

28. ITP:D-hexose 6-phosphotransferase, EC 2.7.1.1, 2.7.1.2
   ITP + D-Hexose → IDP + D-Hexose 6-phosphate  (cytosol)
   Genes: NP_416889.1
   KEGG R02849; MetaNetX MNXR107774

29. dATP:D-hexose 6-phosphotransferase, EC 2.7.1.1, 2.7.1.2
   dATP + D-Hexose → dADP + D-Hexose 6-phosphate  (cytosol)
   Genes: NP_416889.1
   KEGG R02850; MetaNetX MNXR107775

30. ATP:D-hexose 6-phosphotransferase, EC 2.7.1.1, 2.7.1.2
   ATP + Sorbitol → H+ + ADP + Sorbitol 6-phosphate  (cytosol)
   Genes: NP_416889.1
   KEGG R02865; MetaNetX MNXR107786

31. ITP:D-hexose 6-phosphotransferase, EC 2.7.1.1, 2.7.1.2
   ITP + Sorbitol → H+ + IDP + Sorbitol 6-phosphate  (cytosol)
   Genes: NP_416889.1
   KEGG R02867; MetaNetX MNXR107788

32. dATP:D-hexose 6-phosphotransferase, EC 2.7.1.1, 2.7.1.2
   Sorbitol + dATP → H+ + dADP + Sorbitol 6-phosphate  (cytosol)
   Genes: NP_416889.1
   KEGG R02868; MetaNetX MNXR107789

33. ATP:D-tagatose-6-phosphate 1-phosphotransferase, EC 2.7.1.11
   ATP + D-Tagatose 6-phosphate → H+ + ADP + D-Tagatose 1,6-biphosphate  (cytosol)
   Genes: NP_416237.3 or NP_418351.1
   KEGG R03236; MetaNetX MNXR102509

34. CTP:D-Tagatose 6-phosphate 1-phosphotransferase, EC 2.7.1.11
   CTP + D-Tagatose 6-phosphate → H+ + CDP + D-Tagatose 1,6-biphosphate  (cytosol)
   Genes: NP_416237.3 or NP_418351.1
   KEGG R03237; MetaNetX MNXR108039

35. UTP:D-Tagatose 6-phosphate 1-phosphotransferase, EC 2.7.1.11
   UTP + D-Tagatose 6-phosphate → H+ + UDP + D-Tagatose 1,6-biphosphate  (cytosol)
   Genes: NP_416237.3 or NP_418351.1
   KEGG R03238; MetaNetX MNXR108040

36. ITP:D-Tagatose 6-phosphate 1-phosphotransferase, EC 2.7.1.11
   ITP + D-Tagatose 6-phosphate → H+ + IDP + D-Tagatose 1,6-biphosphate  (cytosol)
   Genes: NP_416237.3 or NP_418351.1
   KEGG R03239; MetaNetX MNXR108041

37. D-glucose transport in via proton symport
   D-Glucose [extracellular space] + H+ [extracellular space] → H+ [cytosol] + D-Glucose [cytosol]
   Genes: NP_416675.1 or NP_416851.1 or NP_417281.1 or NP_417418.1 or NP_418115.1 or NP_418123.2 or YP_025293.1
   MetaNetX MNXR100238

38. ATP:D-glucose 6-phosphotransferase, EC 2.7.1.1, 2.7.1.2
   D-Glucose + ATP → H+ + ADP + D-glucose-6-phosphate  (cytosol)
   Genes: NP_416889.1
   KEGG R00299; MetaNetX MNXR100612

39. ITP:D-glucose 6-phosphotransferase, EC 2.7.1.1, 2.7.1.2
   D-Glucose + ITP → H+ + D-glucose-6-phosphate + IDP  (cytosol)
   Genes: NP_416889.1
   KEGG R00725; MetaNetX MNXR105324

40. dATP:D-glucose 6-phosphotransferase, EC 2.7.1.1, 2.7.1.2
   D-Glucose + dATP → H+ + D-glucose-6-phosphate + dADP  (cytosol)
   Genes: NP_416889.1
   KEGG R01139; MetaNetX MNXR105325

41. ITP:D-glucose 6-phosphotransferase, EC 2.7.1.1, 2.7.1.2
   ITP + ALPHA-D-GLUCOSE → H+ + IDP + 6-O-phosphonato-alpha-D-glucopyranose  (cytosol)
   Genes: NP_416889.1

42. alpha-D-Glucose 6-phosphate ketol-isomerase, EC 5.3.1.9
   6-O-phosphonato-alpha-D-glucopyranose ⇌ 6-O-phosphonato-beta-D-fructofuranose  (cytosol)
   Genes: NP_417320.1 or NP_418449.1

43. CTP:D-fructose-6-phosphate 1-phosphotransferase, EC 2.7.1.11
   CTP + 6-O-phosphonato-beta-D-fructofuranose → H+ + CDP + 1,6-di-O-phosphonato-beta-D-fructofuranose  (cytosol)
   Genes: NP_416237.3 or NP_418351.1

44. UTP:D-fructose-6-phosphate 1-phosphotransferase, EC 2.7.1.11
   UTP + 6-O-phosphonato-beta-D-fructofuranose → H+ + UDP + 1,6-di-O-phosphonato-beta-D-fructofuranose  (cytosol)
   Genes: NP_416237.3 or NP_418351.1

45. ITP:D-fructose-6-phosphate 1-phosphotransferase, EC 2.7.1.11
   ITP + 6-O-phosphonato-beta-D-fructofuranose → H+ + IDP + 1,6-di-O-phosphonato-beta-D-fructofuranose  (cytosol)
   Genes: NP_416237.3 or NP_418351.1

46. ATP:D-fructose-6-phosphate 1-phosphotransferase, EC 2.7.1.11
   ATP + 6-O-phosphonato-beta-D-fructofuranose → H+ + ADP + 1,6-di-O-phosphonato-beta-D-fructofuranose  (cytosol)
   Genes: NP_416237.3 or NP_418351.1

47. ITP:D-glucose 6-phosphotransferase, EC 2.7.1.1, 2.7.1.2
   beta-D-Glucose + ITP → H+ + IDP + beta-D-Glucose 6-phosphate  (cytosol)
   Genes: NP_416889.1

48. ATP:D-fructose 6-phosphotransferase, EC 2.7.1.1, 2.7.1.2
   ATP + D-Fructose → H+ + ADP + 6-O-phosphonato-beta-D-fructofuranose  (cytosol)
   Genes: NP_416889.1

49. ITP:D-fructose 6-phosphotransferase, EC 2.7.1.1, 2.7.1.2
   D-Fructose + ITP → H+ + IDP + 6-O-phosphonato-beta-D-fructofuranose  (cytosol)
   Genes: NP_416889.1

50. dATP:D-glucose 6-phosphotransferase, EC 2.7.1.1, 2.7.1.2
   dATP + ALPHA-D-GLUCOSE → H+ + dADP + 6-O-phosphonato-alpha-D-glucopyranose  (cytosol)
   Genes: NP_416889.1

51. dATP:D-glucose 6-phosphotransferase, EC 2.7.1.1, 2.7.1.2
   beta-D-Glucose + dATP → H+ + dADP + beta-D-Glucose 6-phosphate  (cytosol)
   Genes: NP_416889.1

52. dATP:D-fructose 6-phosphotransferase, EC 2.7.1.1, 2.7.1.2
   D-Fructose + dATP → H+ + dADP + 6-O-phosphonato-beta-D-fructofuranose  (cytosol)
   Genes: NP_416889.1

53. ATP:D-mannose 6-phosphotransferase, EC 2.7.1.1, 2.7.1.2
   ATP + ALPHA-D-MANNOSE → H+ + ADP + D-mannose-6-phosphate  (cytosol)
   Genes: NP_416889.1

54. ATP:D-mannose 6-phosphotransferase, EC 2.7.1.1, 2.7.1.2
   ATP + beta-D-Mannose → H+ + ADP + D-mannose-6-phosphate  (cytosol)
   Genes: NP_416889.1

55. ITP:D-mannose 6-phosphotransferase, EC 2.7.1.1, 2.7.1.2
   ITP + ALPHA-D-MANNOSE → H+ + IDP + D-mannose-6-phosphate  (cytosol)
   Genes: NP_416889.1

56. ITP:D-mannose 6-phosphotransferase, EC 2.7.1.1, 2.7.1.2
   ITP + beta-D-Mannose → H+ + IDP + D-mannose-6-phosphate  (cytosol)
   Genes: NP_416889.1

57. dATP:D-mannose 6-phosphotransferase, EC 2.7.1.1, 2.7.1.2
   dATP + ALPHA-D-MANNOSE → H+ + D-mannose-6-phosphate + dADP  (cytosol)
   Genes: NP_416889.1

58. dATP:D-mannose 6-phosphotransferase, EC 2.7.1.1, 2.7.1.2
   dATP + beta-D-Mannose → H+ + D-mannose-6-phosphate + dADP  (cytosol)
   Genes: NP_416889.1

59. ATP:alpha-D-glucose 6-phosphotransferase, EC 2.7.1.1, 2.7.1.2
   ATP + ALPHA-D-GLUCOSE → H+ + ADP + 6-O-phosphonato-alpha-D-glucopyranose  (cytosol)
   Genes: NP_416889.1

60. ATP:D-glucosamine 6-phosphotransferase, EC 2.7.1.1, 2.7.1.2
   ATP + beta-D-Glucosamine → H+ + ADP + D-Glucosamine phosphate  (cytosol)
   Genes: NP_416889.1

61. ITP:D-glucosamine 6-phosphotransferase, EC 2.7.1.1, 2.7.1.2
   ITP + beta-D-Glucosamine → H+ + IDP + D-Glucosamine phosphate  (cytosol)
   Genes: NP_416889.1

62. dATP:D-glucosamine 6-phosphotransferase, EC 2.7.1.1, 2.7.1.2
   dATP + beta-D-Glucosamine → H+ + D-Glucosamine phosphate + dADP  (cytosol)
   Genes: NP_416889.1

63. ATP:D-fructose 6-phosphotransferase, EC 2.7.1.1, 2.7.1.2
   ATP + FRUCTOSE → H+ + ADP + 6-O-phosphonato-beta-D-fructofuranose  (cytosol)
   Genes: NP_416889.1

Genes: NP_416889.1, NP_416237.3, NP_418351.1, NP_417320.1, NP_418449.1, NP_418065.1, NP_416599.2, NP_416600.4, NP_417400.1, NP_417606.1, NP_416675.1, NP_416851.1, NP_417281.1, NP_417418.1, NP_418115.1, NP_418123.2, YP_025293.1